iCZ946 (ecunha1996/model_analysis): Riboflavin metabolism
Organism: an organism or community that the file does not name
14 reactions and 10 genes.

1. dimethylbenzimidazole-riboflavin conversion (DBRC)
   5,6-Dimethylbenzimidazole + H2O + Ammonium + Nicotinate D-ribonucleotide + 3 O2 <-> 3 Formate + 5 H+ + Phosphate + Riboflavin  (cytoplasm)

2. ATP:riboflavin 5'-phosphotransferase (ARPT), EC 2.7.1.26, 2.7.7.2
   ATP + Riboflavin -> ADP + FMN + H+  (cytoplasm)
   Genes: maker_Scaffold_1118-augustus-gene-0.18

3. ATP:FMN adenylyltransferase (AFAT), EC 2.7.1.26, 2.7.7.2
   ATP + FMN + 2 H+ -> FAD + Diphosphate  (cytoplasm)
   Genes: maker_Scaffold_374-augustus-gene-0.166

4. riboflavin-5-phosphate phosphohydrolase (acid optimum) (R5PPH), EC 3.1.3.2
   FMN + H2O -> Phosphate + Riboflavin  (cytoplasm)
   Genes: maker_Scaffold_354-augustus-gene-0.71

5. FAD diphosphatase (faddpCv), EC 3.6.1.18
   FAD + H2O <-> AMP + FMN + 3 H+  (cytoplasm)
   Genes: maker_Scaffold_44-augustus-gene-0.186

6. GTP 7,8-8,9-dihydrolase (diphosphate-forming) (GTPDH), EC 3.5.4.25
   GTP + 3 H2O -> 2,5-Diamino-6-hydroxy-4-(5'-phosphoribosylamino)-pyrimidine + Formate + 2 H+ + Diphosphate  (chloroplast)
   Genes: (maker_Scaffold_779-snap-gene-0.84) or (genemark_Scaffold_98-abinit-gene-0.37)

7. 2,5-Diamino-6-hydroxy-4-(5-phosphoribosylamino)-pyrimidine 2-aminohydrolase (DHPAH), EC 3.5.4.26
   2,5-Diamino-6-hydroxy-4-(5'-phosphoribosylamino)-pyrimidine + H2O -> 5-Amino-6-(5'-phosphoribosylamino)uracil + Ammonium  (chloroplast)
   Genes: (snap_masked_Scaffold_118-abinit-gene-0.57) or (genemark_Scaffold_440-abinit-gene-0.3)

8. 5-amino-6-(5-phosphoribitylamino)uracil:NADP+ 1'-oxidoreductase (AUNOR), EC 1.1.1.193, 3.5.4.26
   5-Amino-6-(5'-phosphoribosylamino)uracil + H+ + NADPH -> 5-Amino-6-(5'-phosphoribitylamino)uracil + NADP+  (chloroplast)
   Genes: (snap_masked_Scaffold_118-abinit-gene-0.57) or (genemark_Scaffold_440-abinit-gene-0.3)

9. 5-Amino-6-(1-D-ribitylamino)uracil synthase (AUS), EC 3.1.3.-
   5-Amino-6-(5'-phosphoribitylamino)uracil + H2O -> 4-(1-D-Ribitylamino)-5-aminouracil + Phosphate  (chloroplast)

10. 6,7-Dimethyl-8-(1-D-ribityl)lumazine:6,7-dimethyl-8-(1-D-ribityl) lumazine 2,3-butanediyltransferase (DLDLBT), EC 2.5.1.-
   4-(1-D-Ribitylamino)-5-aminouracil + 3,4-dihydroxy-2-butanone 4-phosphate -> 6,7-Dimethyl-8-(1-D-ribityl)lumazine + H+ + 2 H2O + Phosphate  (chloroplast)
   Genes: maker_Scaffold_1773-augustus-gene-0.23

11. riboflavin synthase (RIBFS), EC 2.5.1.9
   2 6,7-Dimethyl-8-(1-D-ribityl)lumazine + H+ -> 4-(1-D-Ribitylamino)-5-aminouracil + Riboflavin  (chloroplast)
   Genes: genemark_Scaffold_1945-abinit-gene-0.3

12. nicotinate-nucleotide---dimethylbenzimidazole phosphoribosyltransferase (NNPRT), EC 2.4.2.21
   5,6-Dimethylbenzimidazole + Nicotinate D-ribonucleotide -> N1-(5-Phospho-alpha-D-ribosyl)-5,6-dimethylbenzimidazole + H+ + Nicotinate  (cytoplasm)

13. alpha-ribazole synthase (ARZS), EC 3.1.3.-
   N1-(5-Phospho-alpha-D-ribosyl)-5,6-dimethylbenzimidazole + H2O -> Phosphate + N1-(alpha-D-ribosyl)-5,6-dimethylbenzimidazole  (cytoplasm)

14. D-ribulose 5-phosphate formate-lyase (R5PFL), EC 4.1.99.12
   alpha-D-Ribose 5-phosphate -> 3,4-dihydroxy-2-butanone 4-phosphate + Formate + H+  (chloroplast)
   Genes: maker_Scaffold_779-snap-gene-0.84